A KEGG organism pathway
Organism: Candidatus Zinderia insecticola (Prokaryotes > Bacteria > Betaproteobacteria > Zinderia)
Derived from the reference map by orthology, which does not show that the pathway is active here.
Only part of this genome's gene assignments is listed here.

## Reactions
  5,10-Methylenetetrahydrofolate <=> 5-Methyltetrahydrofolate. 5-Methyltetrahydrofolate + NAD+ <=> 5,10-Methylenetetrahydrofolate + NADH + H+ (R07168, EC 1.5.1.54). Catalysed by methylenetetrahydrofolate reductase (NADH): metF (ZICARI_229).
  (S)-Malate <=> Pyruvate + CO2. (S)-Malate + NADP+ <=> Pyruvate + CO2 + NADPH + H+ (R00216, EC 1.1.1.40). Catalysed by malate dehydrogenase (oxaloacetate-decarboxylating)(NADP+): maeB (ZICARI_081).
  Sulfate <=> Adenylyl sulfate. ATP + Sulfate <=> Diphosphate + Adenylyl sulfate (R00529, EC 2.7.7.4). Catalysed by sulfate adenylyltransferase subunit 1: cysN (ZICARI_142); sulfate adenylyltransferase subunit 2: cysD (ZICARI_143).
  3'-Phosphoadenylyl sulfate <=> Sulfite. Thioredoxin + 3'-Phosphoadenylyl sulfate <=> Thioredoxin disulfide + Sulfite + Adenosine 3',5'-bisphosphate (R02021, EC 1.8.4.8). Catalysed by phosphoadenosine phosphosulfate reductase: cysH (ZICARI_144).
  Sulfite <=> Hydrogen sulfide. Hydrogen sulfide + 3 NADP+ + 3 H2O <=> Sulfite + 3 NADPH + 3 H+ (R00858, EC 1.8.1.2). Catalysed by sulfite reductase (NADPH) hemoprotein beta-component: cysI (ZICARI_145).
  Pyruvate <=> Acetyl-CoA. Pyruvate + CoA + NAD+ <=> Acetyl-CoA + CO2 + NADH + H+ (R00209, EC 1.2.1.104). Catalysed by dihydrolipoyl dehydrogenase: lpd (ZICARI_165).
  2-Oxoglutarate <=> Succinyl-CoA. 2-Oxoglutarate + CoA + NAD+ <=> Succinyl-CoA + CO2 + NADH + H+ (R08549, EC 1.2.1.105). Catalysed by 2-oxoglutarate dehydrogenase E1 component: sucA (ZICARI_163); dihydrolipoyl dehydrogenase: lpd; 2-oxoglutarate dehydrogenase E2 component (dihydrolipoamide succinyltransferase): sucB (ZICARI_164).
  L-Glutamate <=> L-Glutamyl-tRNA(Glu). tRNA(Glu) + L-Glutamate + ATP <=> L-Glutamyl-tRNA(Glu) + Diphosphate + AMP (R05578, EC 6.1.1.17). Catalysed by glutamyl-tRNA synthetase: gltX (ZICARI_070).
  Uroporphyrinogen III <=> Precorrin 2. 2 S-Adenosyl-L-methionine + Uroporphyrinogen III <=> 2 S-Adenosyl-L-homocysteine + Precorrin 2 (R03194, EC 2.1.1.107). Catalysed by uroporphyrin-III C-methyltransferase: cysG (ZICARI_141).
  D-Ribose 5-phosphate <=> 5-Phospho-alpha-D-ribose 1-diphosphate. ATP + D-Ribose 5-phosphate <=> AMP + 5-Phospho-alpha-D-ribose 1-diphosphate (R01049, EC 2.7.6.1). Catalysed by ribose-phosphate pyrophosphokinase: prs (ZICARI_034).
  L-Homoserine <=> O-Succinyl-L-homoserine. Succinyl-CoA + L-Homoserine <=> CoA + O-Succinyl-L-homoserine (R01777, EC 2.3.1.46). Catalysed by homoserine O-acetyltransferase/O-succinyltransferase: metX (ZICARI_042).

## Other genes on the map
  fdx (ZICARI_085): ferredoxin, 2Fe-2S [K04755]

Name of this pathway: Microbial metabolism in diverse environments - Candidatus Zinderia insecticola
KEGG pathway zin01120
Class: Pathway map
